Path2Models BMID000000142519: N-Glycan biosynthesis
Organism: Prevotella intermedia (strain 17)
1 reaction and 1 gene.
The model assigns no subsystems; reactions are grouped by the KEGG pathway of their KEGG reaction, so a group may be only a fragment of its pathway. Arrows are two-way because the pipeline did not curate directions.

1. GDPmannose:dolichyl-phosphate O-beta-D-mannosyltransferase (MNXR59218_i), EC 2.4.1.83
   H(+) + GDP-alpha-D-mannose + Dolichyl phosphate ⇌ Dolichyl phosphate D-mannose + GDP(2-)  (intracellular)
   Genes: PIN17_A1170